Path2Models BMID000000140688: Biosynthesis of vancomycin group antibiotics
Organism: Thermococcus barophilus (strain DSM 11836 / MP)
1 reaction and 2 genes.
The model assigns no subsystems; reactions are grouped by the KEGG pathway of their KEGG reaction, so a group may be only a fragment of its pathway. Arrows are two-way because the pipeline did not curate directions.

- H2O + dTDP-4-dehydro-6-deoxy-alpha-D-glucose ⇌ dTDP-alpha-D-glucose in the intracellular. dTDPglucose 4,6-hydro-lyase (EC 4.2.1.46), encoded by rfbB or MetaCyc_GH3I_2126_MONOMER.